180_genome (pavan-kumar-s/community_modelling): TCA cycle II (plants and fungi)
Organism: an organism or community that the file does not name
9 reactions and 3 genes.

1. acetyl-CoA:oxaloacetate C-acetyltransferase (thioester-hydrolysing) (rxn00256_c0), EC 2.3.3.16, 2.3.3.1, 4.1.3.7
   H2O + Acetyl-CoA + Oxaloacetate => H+ + CoA + Citrate  (cytosol)
   Genes: NODE_1_97380_98741 or NODE_1_611161_609512

2. citrate hydroxymutase (rxn00973_c0), EC 4.2.1.3, 4.2.1.4
   Citrate <=> Isocitrate  (cytosol)
   Genes: NODE_1_1392746_1390590

3. Isocitrate:NAD+ oxidoreductase (decarboxylating) (rxn00505_c0), EC 1.1.1.87, 1.1.1.286
   NAD + Isocitrate => CO2 + NADH + 2-Oxoglutarate  (cytosol)

4. isocitrate hydro-lyase (cis-aconitate-forming) (rxn01388_c0), EC 4.2.1.3, 4.2.1.4
   Isocitrate <=> H2O + cis-Aconitate  (cytosol)
   Genes: NODE_1_1392746_1390590

5. citrate hydro-lyase (cis-aconitate-forming) (rxn00974_c0), EC 4.2.1.3, 4.2.1.4
   Citrate <=> H2O + cis-Aconitate  (cytosol)
   Genes: NODE_1_1392746_1390590

6. isocitrate hydro-lyase (cis-aconitate-forming) (rxn15280_c0), EC 4.2.1.3, 4.2.1.4
   D-threo-Isocitric acid <=> H2O + cis-Aconitate  (cytosol)
   Genes: NODE_1_1392746_1390590

7. isocitrate hydro-lyase (cis-aconitate-forming) (rxn15281_c0), EC 4.2.1.3, 4.2.1.4
   D-erythro-Isocitric acid <=> H2O + cis-Aconitate  (cytosol)
   Genes: NODE_1_1392746_1390590

8. citrate hydroxymutase (rxn15171_c0), EC 4.2.1.3, 4.2.1.4
   Citrate <=> D-threo-Isocitric acid  (cytosol)
   Genes: NODE_1_1392746_1390590

9. citrate hydroxymutase (rxn15172_c0), EC 4.2.1.3, 4.2.1.4
   Citrate <=> D-erythro-Isocitric acid  (cytosol)
   Genes: NODE_1_1392746_1390590

Genes: NODE_1_97380_98741, NODE_1_611161_609512, NODE_1_1392746_1390590